AGORA2 Staphylococcus aureus M1565, a genome-scale metabolic model of Staphylococcus aureus M1565: subsystems with one or two reactions

Polycyclic aromatic hydrocarbon degradation
1. Salicylate hydroxylase (EC 1.14.13.1)
   1-Hydroxy-2-naphthoate + 2 H+ + NADH + O2 → 1,2-Naphthalenediol + CO2 + H2O + NAD+  (cytosol)
   Genes: UEQ_RS06975
2. salicylate,NADH:oxygen oxidoreductase (1-hydroxylating, decarboxylating), EC 1.14.13.1
   H+ + NADH + O2 + Salicylic acid, o-Hydroxybenzoic acid → Catechol + CO2 + H2O + NAD+  (cytosol)
   Genes: UEQ_RS06975

Benzoate degradation
1. 4-oxalocrotonate tautomerase, EC 5.3.2.6
   2-Hydroxymuconate ⇌ 4-Oxalocrotonate  (cytosol)
   Genes: UEQ_RS15655

Vitamin B6 metabolism
1. 4-Hydroxy-L-threonine synthase, EC 4.2.3.1
   H2O + O-Phospho-4-hydroxy-L-threonine → 4-Hydroxy-L-threonine + phosphate  (cytosol)
   Genes: UEQ_RS15495
2. Pyridoxine biosynthesis glutamine amidotransferase, EC 2.4.2.-
   Glyceraldehyde 3-phosphate + L-glutamine + D-ribulose 5-phosphate(2-) → L-glutamate + 3 H2O + H+ + phosphate + Pyridoxal 5-phosphate  (cytosol)
   Genes: UEQ_RS11425 or UEQ_RS11420

Aminobenzoate degradation
1. 4-Nitrophenyl phosphate phosphohydrolase, EC 3.1.3.1, 3.1.3.2, 3.1.3.41
   4-nitrophenyl phosphate(2-) + H2O → H+ + phosphate + 4-Hydroxynitrobenzene, p-Nitrophenol  (cytosol)
   Genes: UEQ_RS08555
2. Acylamide aminohydrolase, EC 3.5.1.4
   Benzamide + H2O → benzoate + Ammonium  (cytosol)
   Genes: UEQ_RS05625

Methane metabolism
1. D-arabino-3-Hexulose 6-phosphate formaldehyde-lyase, EC 4.1.2.43
   formaldehyde + D-ribulose 5-phosphate(2-) ⇌ D-arabino-6-Phospho-hex-3-ulose  (cytosol)
   Genes: UEQ_RS11675
2. 6-phospho-3-hexuloisomerase, EC 5.3.1.27
   D-arabino-6-Phospho-hex-3-ulose ⇌ D-Fructose 6-phosphate  (cytosol)
   Genes: UEQ_RS11680

Oxidative phosphorylation
1. Cytochrome Cbb3 oxidase (Ubiquinol), EC 1.10.3.10
   4 H+ [cytosol] + 0.5 O2 [cytosol] + Ubiquinol-8 [cytosol] → H2O [cytosol] + 4 H+ [extracellular space] + Ubiquinone-8 [cytosol]
   Genes: 1158505.3.1940_10.peg or 1158505.3.1941_9.peg or 1158505.3.1942_11.peg or 1158505.3.1943_12.peg
2. Inorganic Diphosphatase, EC 3.6.1.1
   H2O + Diphosphate → H+ + 2 phosphate  (cytosol)
   Genes: UEQ_RS05480

tRNA Charging
1. glutamyl-tRNA reductase, EC 1.2.1.70
   L-Glutamyl-tRNA(Glu) + H+ + NADPH → L-Glutamate 1-semialdehyde + NADP+ + tRNA (Glu)  (cytosol)
   Genes: UEQ_RS04095
2. Glutamyl-tRNA synthetase, EC 6.1.1.17
   ATP + L-glutamate + tRNA (Glu) → AMP + L-Glutamyl-tRNA(Glu) + Diphosphate  (cytosol)
   Genes: UEQ_RS11465

Miscellaneous
1. Carboxylic Acid Dissociation, EC 4.2.1.1
   CO2 + H2O ⇌ H+ + Bicarbonate  (cytosol)

Selenoamino acid metabolism
1. Cystathionine Gamma-Lyase, EC 4.4.1.1
   H2O + selenomethionine ⇌ 2-Oxobutanoate + Methaneselenol + Ammonium  (cytosol)
   Genes: 1158505.3.1373.peg

Biosynthesis of siderophore group nonribosomal peptides
1. isochorismatase, EC 3.3.2.1
   H2O + Isochorismate → 2,3-Dihydro-2,3-dihydroxybenzoate + Pyruvate  (cytosol)
   Genes: UEQ_RS08645

Nitrogen metabolism
1. nitric oxide dioxygenase, EC 1.14.12.17
   NADH + 2 Nitric oxide + 2 O2 → H+ + NAD+ + 2 Nitrate  (cytosol)
   Genes: 1158505.3.1177_88.peg
2. nitric oxide dioxygenase, EC 1.14.12.17
   NADPH + 2 Nitric oxide + 2 O2 → H+ + NADP+ + 2 Nitrate  (cytosol)
   Genes: 1158505.3.1177_88.peg

Lipoate metabolism
1. RE1944, EC 2.3.1.65
   ATP + Lipoate ⇌ lipoyl-AMP(1-) + Diphosphate  (cytosol)
   Genes: UEQ_RS10510 or UEQ_RS13810

Sulfur metabolism
1. sulfite reductase (NADPH2), EC 1.8.1.2
   5 H+ + 3 NADPH + Sulfite → 3 H2O + Hydrogen sulfide + 3 NADP+  (cytosol)
   Genes: 1158505.3.861_15.peg
2. Thioredoxin reductase (EC 1.8.1.9)
   H+ + NADPH + Oxidized thioredoxin ⇌ NADP+ + Reduced thioredoxin  (cytosol)
   Genes: UEQ_RS12620 or UEQ_RS07310 or UEQ_RS16215

Others
1. Peptide-methionine thioredoxin-disulfide S-oxidoreductase
   H2O + Peptide-L-methionine + Oxidized thioredoxin ⇌ Peptide-L-methionine (R)-S-oxide + Reduced thioredoxin  (cytosol)
   Genes: UEQ_RS15950